Terpenoid backbone biosynthesis in Enterococcus faecalis 1448E03
Subsystem of AGORA2 Enterococcus faecalis 1448E03, a genome-scale metabolic model of Enterococcus faecalis 1448E03, version 2.01. It holds 12 reactions and 6 genes.

reaction | equation | compartment | EC | gene rule | PMID
DXPS: 1-deoxy-D-xylulose 5-phosphate synthase | Glyceraldehyde 3-phosphate + proton + Pyruvate => Carbon dioxide + 1-deoxy-D-xylulose 5-phosphate | cytosol | 4.1.3.37 | - | -
DXPRIi: 1-deoxy-D-xylulose reductoisomerase | 1-deoxy-D-xylulose 5-phosphate + proton + Nicotinamide adenine dinucleotide phosphate - reduced => 2-C-methyl-D-erythritol 4-phosphate + Nicotinamide adenine dinucleotide phosphate | cytosol | 1.1.1.267 | - | -
MEPCT: 2-C-methyl-D-erythritol 4-phosphate cytidylyltransferase | 2-C-methyl-D-erythritol 4-phosphate + CTP + proton => 4-(cytidine 5-diphospho)-2-C-methyl-D-erythritol + Diphosphate | cytosol | 2.7.7.60 | Q9G_RS13140 | -
CDPMEK: 4-(cytidine 5-diphospho)-2-C-methyl-D-erythritol kinase | 4-(cytidine 5-diphospho)-2-C-methyl-D-erythritol + ATP => 2-phospho-4-(cytidine 5-diphospho)-2-C-methyl-D-erythritol + ADP + proton | cytosol | 2.7.1.148 | Q9G_RS03840 | -
MECDPS: 2-C-methyl-D-erythritol 2,4-cyclodiphosphate synthase | 2-phospho-4-(cytidine 5-diphospho)-2-C-methyl-D-erythritol => 2-C-methyl-D-erythritol 2,4-cyclodiphosphate + CMP | cytosol | 4.6.1.12 | Q9G_RS03795 | -
MECDPDH2: 2C-methyl-D-erythritol 2,4 cyclodiphosphate dehydratase | 2-C-methyl-D-erythritol 2,4-cyclodiphosphate + Nicotinamide adenine dinucleotide - reduced => 1-hydroxy-2-methyl-2-(E)-butenyl 4-diphosphate + Water + Nicotinamide adenine dinucleotide | cytosol | 1.17.7.1 | - | -
DMPPS: 1-hydroxy-2-methyl-2-(E)-butenyl 4-diphosphate reductase (dmpp) | 1-hydroxy-2-methyl-2-(E)-butenyl 4-diphosphate + proton + Nicotinamide adenine dinucleotide - reduced => Dimethylallyl diphosphate + Water + Nicotinamide adenine dinucleotide | cytosol | 1.17.1.2 | - | -
GGTT: geranylgeranyltranstransferase | 2-trans,6-trans,10-trans-geranylgeranyl diphosphate(3-) + Isopentenyl diphosphate => all-trans-Pentaprenyl diphosphate + Diphosphate | cytosol | 2.5.1.81 | (Q9G_RS17210 or Q9G_RS12880) or Q9G_RS17205 | -
PPTT: trans-pentaprenyltranstransferase | Isopentenyl diphosphate + all-trans-Pentaprenyl diphosphate => all-trans-Hexaprenyl diphosphate + Diphosphate | cytosol | 2.5.1.90 | (Q9G_RS12880 or Q9G_RS17210) or Q9G_RS17205 | -
HEXTT: trans-hexaprenyltranstransferase | all-trans-Hexaprenyl diphosphate + Isopentenyl diphosphate => all-trans-Heptaprenyl diphosphate + Diphosphate | cytosol | 2.5.1.30 | Q9G_RS17205 and (Q9G_RS17210 or Q9G_RS12880) | -
HETT: all-trans-Heptaprenyltransferase | all-trans-Heptaprenyl diphosphate + Isopentenyl diphosphate => all-trans-Octaprenyl diphosphate + Diphosphate | cytosol | 2.5.1.90 | - | -
PREN: prenyl transferase | Farnesyl diphosphate + 4 Isopentenyl diphosphate => all-trans-Heptaprenyl diphosphate + 4 Diphosphate | cytosol | 2.5.1.30 | - | -